A KEGG organism pathway
Organism: Synechococcus sp. KORDI-100 (Prokaryotes > Bacteria > Cyanobacteriota > Synechococcus)
Genes are placed on KEGG's reference pathway by orthology. The organism may not use every step.

## Reaction sequence 1
(1) L-Serine <=> O-Acetyl-L-serine. L-Serine + Acetyl-CoA <=> O-Acetyl-L-serine + CoA (R00586, EC 2.3.1.30). Catalysed by serine O-acetyltransferase: KR100_01600.
(2) O-Acetyl-L-serine + Hydrogen sulfide => L-Cysteine. O-Acetyl-L-serine + Hydrogen sulfide <=> L-Cysteine + Acetate (R00897, EC 2.5.1.47). Catalysed by cysteine synthase: KR100_12400, KR100_14655.

## Reaction sequence 2 (genes listed for only part of it)
(1) L-Aspartate => 4-Phospho-L-aspartate. ATP + L-Aspartate <=> ADP + 4-Phospho-L-aspartate (R00480, EC 2.7.2.4). Catalysed by aspartate kinase: KR100_01170.
(2) 4-Phospho-L-aspartate => L-Aspartate 4-semialdehyde. L-Aspartate 4-semialdehyde + Orthophosphate + NADP+ <=> 4-Phospho-L-aspartate + NADPH + H+ (R02291, EC 1.2.1.11). Catalysed by aspartate-semialdehyde dehydrogenase: KR100_01150.
(3) L-Aspartate 4-semialdehyde <=> L-Homoserine. L-Homoserine + NAD+ <=> L-Aspartate 4-semialdehyde + NADH + H+ (R01773, EC 1.1.1.3). Catalysed by homoserine dehydrogenase: KR100_05685. Alternatively: L-Homoserine + NADP+ <=> L-Aspartate 4-semialdehyde + NADPH + H+ (R01775, EC 1.1.1.3). Catalysed by homoserine dehydrogenase: KR100_05685.
(4) L-Homoserine <=> O-Succinyl-L-homoserine. Succinyl-CoA + L-Homoserine <=> CoA + O-Succinyl-L-homoserine (R01777, EC 2.3.1.46). Catalysed by homoserine O-succinyltransferase/O-acetyltransferase: KR100_06725.
(5) O-Succinyl-L-homoserine => L-Cystathionine. O-Succinyl-L-homoserine + L-Cysteine <=> L-Cystathionine + Succinate (R03260, EC 2.5.1.48). Catalysed by cystathionine gamma-synthase: KR100_12395.
(6) From the product of step 3: L-Homoserine => O-Phospho-L-homoserine. ATP + L-Homoserine <=> ADP + O-Phospho-L-homoserine (R01771, EC 2.7.1.39). Catalysed by homoserine kinase: KR100_10945.
(7) O-Phospho-L-homoserine => L-Cystathionine. Reaction R13363. No gene is listed for this step.
(8) L-Cystathionine => L-Homocysteine. Reaction R01286. No gene is listed for this step.
(9) L-Homocysteine => L-Methionine. 5-Methyltetrahydrofolate + L-Homocysteine <=> Tetrahydrofolate + L-Methionine (R00946, EC 2.1.1.13). Catalysed by 5-methyltetrahydrofolate--homocysteine methyltransferase: KR100_08715.

## Reaction sequence 3 (genes listed for only part of it)
(1) L-Methionine => S-Adenosyl-L-methionine. Orthophosphate + Diphosphate + S-Adenosyl-L-methionine <=> ATP + L-Methionine + H2O (R00177, EC 2.5.1.6). Catalysed by S-adenosylmethionine synthetase: KR100_03810.
(2) S-Adenosyl-L-methionine => S-Adenosyl-L-homocysteine. Reaction R04858. No gene is listed for this step.
(3) S-Adenosyl-L-homocysteine => L-Homocysteine. S-Adenosyl-L-homocysteine + H2O <=> Adenosine + L-Homocysteine (R00192, EC 3.13.2.1). Catalysed by adenosylhomocysteinase: KR100_01720.
(4) L-Serine + L-Homocysteine => L-Cystathionine. Reaction R01290. No gene is listed for this step.

## Further reactions
- S-Adenosyl-L-methionine => S-Adenosylmethioninamine. S-Adenosyl-L-methionine + H+ <=> S-Adenosylmethioninamine + CO2 (R00178, EC 4.1.1.50). Catalysed by S-adenosylmethionine decarboxylase: KR100_03475.
- S-Adenosylmethioninamine => 5'-Methylthioadenosine. S-Adenosylmethioninamine + Putrescine <=> 5'-Methylthioadenosine + Spermidine (R01920, EC 2.5.1.16). Catalysed by spermidine synthase: KR100_00315.
- 5'-Methylthioadenosine => 5-Methylthio-D-ribose. 5'-Methylthioadenosine + H2O <=> Adenine + 5-Methylthio-D-ribose (R01401, EC 3.2.2.9). Catalysed by adenosylhomocysteine nucleosidase: KR100_02140.
- 5'-Methylthioadenosine => S-Methyl-5-thio-D-ribose 1-phosphate. 5'-Methylthioadenosine + Orthophosphate <=> Adenine + S-Methyl-5-thio-D-ribose 1-phosphate (R01402, EC 2.4.2.28). Catalysed by 5'-methylthioadenosine phosphorylase: KR100_08910; purine-nucleoside/S-methyl-5'-thioadenosine phosphorylase / adenosine deaminase: KR100_05345.
- 1,2-Dihydroxy-5-(methylthio)pent-1-en-3-one => 4-Methylthio-2-oxobutanoic acid. 1,2-Dihydroxy-5-(methylthio)pent-1-en-3-one + Oxygen <=> 4-Methylthio-2-oxobutanoic acid + Formate (R07364, EC 1.13.11.54). Catalysed by 1,2-dihydroxy-3-keto-5-methylthiopentene dioxygenase: KR100_12575.
- S-Adenosyl-L-homocysteine => S-Ribosyl-L-homocysteine. S-Adenosyl-L-homocysteine + H2O <=> S-Ribosyl-L-homocysteine + Adenine (R00194, EC 3.2.2.9). Catalysed by adenosylhomocysteine nucleosidase: KR100_02140.
- L-Cystathionine <=> L-Cysteine. L-Cystathionine + H2O <=> L-Cysteine + Ammonia + 2-Oxobutanoate (R01001, EC 4.4.1.1). Catalysed by cystathionine gamma-lyase: KR100_12390.
- Methanethiol => L-Methionine. O-Acetyl-L-homoserine + Methanethiol <=> L-Methionine + Acetate (R00651, EC 2.5.1.49). Catalysed by O-acetylhomoserine (thiol)-lyase: KR100_06730.
- 1,2-Dihydroxy-5-(methylthio)pent-1-en-3-one => 3-(Methylthio)propanoate. 1,2-Dihydroxy-5-(methylthio)pent-1-en-3-one + Oxygen <=> 3-(Methylthio)propanoate + Formate + CO (R07363, EC 1.13.11.53). Catalysed by 1,2-dihydroxy-3-keto-5-methylthiopentene dioxygenase: KR100_12575.
- L-Homoserine => O-Acetyl-L-homoserine. Acetyl-CoA + L-Homoserine <=> CoA + O-Acetyl-L-homoserine (R01776, EC 2.3.1.31). Catalysed by homoserine O-succinyltransferase/O-acetyltransferase: KR100_06725.
- O-Acetyl-L-homoserine => L-Homocysteine. O-Acetyl-L-homoserine + Hydrogen sulfide <=> L-Homocysteine + Acetate (R01287, EC 2.5.1.49). Catalysed by O-acetylhomoserine (thiol)-lyase: KR100_06730.
- O-Acetyl-L-homoserine => L-Homocysteine. O-Acetyl-L-homoserine + Thiosulfate + Thioredoxin + H+ <=> L-Homocysteine + Sulfite + Thioredoxin disulfide + Acetate (R02026). Catalysed by cystathionine gamma-synthase: KR100_12395; O-acetylhomoserine (thiol)-lyase: KR100_06730.
- O-Acetyl-L-homoserine => L-Cystathionine. O-Acetyl-L-homoserine + L-Cysteine <=> L-Cystathionine + Acetate (R03217, EC 2.5.1.48). Catalysed by cystathionine gamma-synthase: KR100_12395.
- O-Succinyl-L-homoserine => 2-Oxobutanoate. O-Succinyl-L-homoserine + H2O <=> 2-Oxobutanoate + Succinate + Ammonia (R00999, EC 2.5.1.48). Catalysed by cystathionine gamma-synthase: KR100_12395.
- 2-Oxobutanoate <=> (S)-2-Aminobutanoate. (S)-2-Aminobutanoate + 2-Oxoglutarate <=> 2-Oxobutanoate + L-Glutamate (R10991, EC 2.6.1.42). Catalysed by branched-chain amino acid aminotransferase: KR100_08720.
- gamma-L-Glutamyl-L-2-aminobutyrate => Ophthalmate. ATP + gamma-L-Glutamyl-L-2-aminobutyrate + Glycine <=> ADP + Orthophosphate + Ophthalmate (R10994, EC 6.3.2.3). Catalysed by glutathione synthase: KR100_15060.
- O-Succinyl-L-homoserine => L-Homocysteine. O-Succinyl-L-homoserine + Hydrogen sulfide <=> L-Homocysteine + Succinate (R01288, EC 2.5.1.48). Catalysed by cystathionine gamma-synthase: KR100_12395.
- L-Cysteine <=> Pyruvate. L-Cysteine + H2O <=> Hydrogen sulfide + Pyruvate + Ammonia (R00782, EC 4.4.1.1). Catalysed by cystathionine gamma-lyase: KR100_12390.
- 3-Sulfino-L-alanine => 3-Sulfinylpyruvate. 3-Sulfino-L-alanine + 2-Oxoglutarate <=> 3-Sulfinylpyruvate + L-Glutamate (R02619, EC 2.6.1.1). Catalysed by aspartate aminotransferase: KR100_09115.
- L-Cysteine <=> Mercaptopyruvate. L-Cysteine + 2-Oxoglutarate <=> Mercaptopyruvate + Glutamate (R00896, EC 2.6.1.1). Catalysed by aspartate aminotransferase: KR100_09115.
- L-Cysteate <=> 3-Sulfopyruvate. L-Cysteate + 2-Oxoglutarate <=> 3-Sulfopyruvate + L-Glutamate (R02433, EC 2.6.1.1). Catalysed by aspartate aminotransferase: KR100_09115.
- L-Cystine => Thiocysteine. L-Cystine + H2O <=> Pyruvate + Ammonia + Thiocysteine (R02408, EC 4.4.1.1). Catalysed by cystathionine gamma-lyase: KR100_12390.
- 3-Phosphonooxypyruvate <=> 3-Phospho-D-glycerate. 3-Phospho-D-glycerate + NAD+ <=> 3-Phosphonooxypyruvate + NADH + H+ (R01513, EC 1.1.1.95). Catalysed by D-3-phosphoglycerate dehydrogenase / 2-oxoglutarate reductase: KR100_13330.
- O-Phospho-L-serine => L-Cysteine. O-Phospho-L-serine + Hydrogen sulfide <=> L-Cysteine + Orthophosphate (R07274, EC 2.5.1.47). Catalysed by cysteine synthase: KR100_12400, KR100_14655.
- (2R)-3-Sulfolactate <=> 3-Sulfopyruvate. (2R)-3-Sulfolactate + NAD+ <=> 3-Sulfopyruvate + NADH + H+ (R07136, EC 1.1.1.37). Catalysed by malate dehydrogenase: KR100_02535.

## Compounds on the reference map, across all species
S-Adenosyl-L-methionine; S-Adenosyl-L-homocysteine; Pyruvate; L-Alanine; L-Aspartate; Glutathione; Sulfate; L-Serine; L-Methionine; Sulfite; L-Cysteine; 2-Oxobutanoate; L-Homocysteine; 5'-Methylthioadenosine; 3-Phospho-D-glycerate; L-Homoserine; Hydrogen sulfide; Methanethiol; L-Aspartate 4-semialdehyde; L-Cystine; L-Cysteate; 3-Sulfino-L-alanine; D-Cysteine; Mercaptopyruvate; O-Acetyl-L-serine; O-Phospho-L-serine; O-Acetyl-L-homoserine; O-Phospho-L-homoserine; O-Succinyl-L-homoserine; S-Adenosylmethioninamine; 4-Methylthio-2-oxobutanoic acid; 1-Aminocyclopropane-1-carboxylate; L-Homocystine; Thiocysteine; Dehydroalanine; L-Cystathionine; (S)-2-Aminobutanoate; L-Methionine S-oxide; 4-Phospho-L-aspartate; 5-Methylthio-D-ribose; N-Formylmethionine; 3-Phosphonooxypyruvate; S-Inosyl-L-homocysteine; S-Ribosyl-L-homocysteine; S-Methyl-5-thio-D-ribose 1-phosphate; S-Methyl-5-thio-D-ribulose 1-phosphate; Nicotianamine; Aminoacyl-L-methionine; S-Glutathionyl-L-cysteine; 3-Sulfinylpyruvate; 3-Sulfopyruvate; 3-Mercaptolactate; S-Sulfo-L-cysteine; Ethylene; 3-(Methylthio)propanoate; Sulfur dioxide; 1-Deoxy-D-xylulose 5-phosphate; HSO3-; (S)-3-Sulfolactate; (2R)-3-Sulfolactate; 1,2-Dihydroxy-5-(methylthio)pent-1-en-3-one; 2,3-Diketo-5-methylthiopentyl-1-phosphate; 2-Hydroxy-3-keto-5-methylthiopentenyl-1-phosphate; N-Acyl-L-homoserine lactone; 5'-S-Methyl-5'-thioinosine; gamma-L-Glutamyl-L-2-aminobutyrate; Ophthalmate; S-Methyl-1-thio-D-xylulose 5-phosphate

Name of this pathway: Cysteine and methionine metabolism - Synechococcus sp. KORDI-100
KEGG pathway synk00270
Class: Metabolism > Amino acid metabolism

Cysteine and methionine are sulfur-containing amino acids. Cysteine is synthesized from serine through different pathways in different organism groups. In bacteria and plants, cysteine is converted from serine (via acetylserine) by transfer of hydrogen sulfide. In animals, methionine-derived homocysteine is used as sulfur source and its condensation product with serine (cystathionine) is converted to cysteine. Cysteine is metabolized to pyruvate in multiple routes. Methionine is an essential amino acid, which animals cannot synthesize. In bacteria and plants, methionine is synthesized from aspartate. S-Adenosylmethionine (SAM), synthesized from methionine and ATP, is a methyl group donor in many important transfer reactions including DNA methylation for regulation of gene expression. SAM may also be used to regenerate methionine in the methionine salvage pathway.

## Modules complete in this genome
- Cysteine biosynthesis, serine => cysteine (M00021)

## Related pathways
- Glycolysis / Gluconeogenesis; Alanine, aspartate and glutamate metabolism; Glycine, serine and threonine metabolism; Valine, leucine and isoleucine biosynthesis; Taurine and hypotaurine metabolism; Glutathione metabolism; Pyruvate metabolism; Propanoate metabolism; Pantothenate and CoA biosynthesis; Terpenoid backbone biosynthesis; Sulfur metabolism
